Pathway: Fatty acid degradation - Nocardioides sp. WV_118_6
KEGG pathway nocw00071
Organism: Nocardioides sp. WV_118_6 (Prokaryotes > Bacteria > Actinomycetota > Nocardioides)
The steps and any description are KEGG's general ones. This genome's genes are matched to them by orthology.
Only part of this genome's gene assignments is listed here.
Class: Metabolism > Lipid metabolism

## beta-Oxidation (module M00087, complete in this genome)
1. Palmitoyl-CoA => trans-Hexadec-2-enoyl-CoA. Palmitoyl-CoA + FAD <=> trans-Hexadec-2-enoyl-CoA + FADH2 (R01279, EC 1.3.8.7). Catalysed by acyl-CoA dehydrogenase: ABFU82_10570.
2. trans-Hexadec-2-enoyl-CoA <=> (S)-3-Hydroxyhexadecanoyl-CoA. (S)-3-Hydroxyhexadecanoyl-CoA <=> trans-Hexadec-2-enoyl-CoA + H2O (R04738, EC 4.2.1.17). Catalysed by enoyl-CoA hydratase: ABFU82_10850.
3. (S)-3-Hydroxyhexadecanoyl-CoA <=> 3-Oxopalmitoyl-CoA. Reaction R04737.
4. 3-Oxopalmitoyl-CoA <=> Tetradecanoyl-CoA + Acetyl-CoA. Tetradecanoyl-CoA + Acetyl-CoA <=> CoA + 3-Oxopalmitoyl-CoA (R03991, EC 2.3.1.16). Catalysed by acetyl-CoA acyltransferase: ABFU82_07415, ABFU82_07505.
5. Tetradecanoyl-CoA => trans-Tetradec-2-enoyl-CoA. Tetradecanoyl-CoA + FAD <=> trans-Tetradec-2-enoyl-CoA + FADH2 (R03990, EC 1.3.8.7). Catalysed by acyl-CoA dehydrogenase: ABFU82_10570.
6. trans-Tetradec-2-enoyl-CoA <=> (S)-3-Hydroxytetradecanoyl-CoA. (S)-3-Hydroxytetradecanoyl-CoA <=> trans-Tetradec-2-enoyl-CoA + H2O (R04740, EC 4.2.1.17). Catalysed by enoyl-CoA hydratase: ABFU82_10850.
7. (S)-3-Hydroxytetradecanoyl-CoA <=> 3-Oxotetradecanoyl-CoA. Reaction R04739.
8. 3-Oxotetradecanoyl-CoA <=> Lauroyl-CoA + Acetyl-CoA. Lauroyl-CoA + Acetyl-CoA <=> CoA + 3-Oxotetradecanoyl-CoA (R03858, EC 2.3.1.16). Catalysed by acetyl-CoA acyltransferase: ABFU82_07415, ABFU82_07505.
9. Lauroyl-CoA => 2-trans-Dodecenoyl-CoA. Lauroyl-CoA + FAD <=> 2-trans-Dodecenoyl-CoA + FADH2 (R03857, EC 1.3.8.7). Catalysed by acyl-CoA dehydrogenase: ABFU82_10570.
10. 2-trans-Dodecenoyl-CoA <=> (S)-3-Hydroxydodecanoyl-CoA. (S)-3-Hydroxydodecanoyl-CoA <=> 2-trans-Dodecenoyl-CoA + H2O (R04170, EC 4.2.1.17). Catalysed by enoyl-CoA hydratase: ABFU82_10850.
11. (S)-3-Hydroxydodecanoyl-CoA <=> 3-Oxododecanoyl-CoA. Reaction R04741.
12. 3-Oxododecanoyl-CoA <=> Decanoyl-CoA + Acetyl-CoA. Decanoyl-CoA + Acetyl-CoA <=> CoA + 3-Oxododecanoyl-CoA (R04742, EC 2.3.1.16). Catalysed by acetyl-CoA acyltransferase: ABFU82_07415, ABFU82_07505.
13. Decanoyl-CoA => trans-Dec-2-enoyl-CoA. Decanoyl-CoA + FAD <=> trans-Dec-2-enoyl-CoA + FADH2 (R04754, EC 1.3.8.7). Catalysed by acyl-CoA dehydrogenase: ABFU82_10570.
14. trans-Dec-2-enoyl-CoA <=> (S)-Hydroxydecanoyl-CoA. (S)-Hydroxydecanoyl-CoA <=> trans-Dec-2-enoyl-CoA + H2O (R04744, EC 4.2.1.17). Catalysed by enoyl-CoA hydratase: ABFU82_10850.
15. (S)-Hydroxydecanoyl-CoA <=> 3-Oxodecanoyl-CoA. Reaction R04743.
16. 3-Oxodecanoyl-CoA <=> Octanoyl-CoA + Acetyl-CoA. Octanoyl-CoA + Acetyl-CoA <=> CoA + 3-Oxodecanoyl-CoA (R03778, EC 2.3.1.16). Catalysed by acetyl-CoA acyltransferase: ABFU82_07415, ABFU82_07505.
17. Octanoyl-CoA => trans-Oct-2-enoyl-CoA. Octanoyl-CoA + FAD <=> trans-Oct-2-enoyl-CoA + FADH2 (R03777, EC 1.3.8.7). Catalysed by acyl-CoA dehydrogenase: ABFU82_10570.
18. trans-Oct-2-enoyl-CoA <=> (S)-3-Hydroxyoctanoyl-CoA. (S)-3-Hydroxyoctanoyl-CoA <=> trans-Oct-2-enoyl-CoA + H2O (R04746, EC 4.2.1.17). Catalysed by enoyl-CoA hydratase: ABFU82_10850.
19. (S)-3-Hydroxyoctanoyl-CoA <=> 3-Oxooctanoyl-CoA. Reaction R04745.
20. 3-Oxooctanoyl-CoA <=> Hexanoyl-CoA + Acetyl-CoA. Hexanoyl-CoA + Acetyl-CoA <=> CoA + 3-Oxooctanoyl-CoA (R04747, EC 2.3.1.16). Catalysed by acetyl-CoA acyltransferase: ABFU82_07415, ABFU82_07505.
21. Hexanoyl-CoA => trans-Hex-2-enoyl-CoA. Hexanoyl-CoA + FAD <=> trans-Hex-2-enoyl-CoA + FADH2 (R04751, EC 1.3.8.7). Catalysed by acyl-CoA dehydrogenase: ABFU82_10570.
22. trans-Hex-2-enoyl-CoA <=> (S)-Hydroxyhexanoyl-CoA. (S)-Hydroxyhexanoyl-CoA <=> trans-Hex-2-enoyl-CoA + H2O (R04749, EC 4.2.1.17). Catalysed by enoyl-CoA hydratase: ABFU82_10850.
23. (S)-Hydroxyhexanoyl-CoA <=> 3-Oxohexanoyl-CoA. Reaction R04748.
24. 3-Oxohexanoyl-CoA <=> Butanoyl-CoA + Acetyl-CoA. Acetyl-CoA + Butanoyl-CoA <=> CoA + 3-Oxohexanoyl-CoA (R01177, EC 2.3.1.16, 2.3.1.9). Catalysed by acetyl-CoA C-acetyltransferase: ABFU82_03770; acetyl-CoA acyltransferase: ABFU82_07415, ABFU82_07505.
25. Butanoyl-CoA => Crotonoyl-CoA. Butanoyl-CoA + FAD <=> FADH2 + Crotonoyl-CoA (R01175, EC 1.3.8.7). Catalysed by acyl-CoA dehydrogenase: ABFU82_10570.
26. Crotonoyl-CoA <=> (S)-3-Hydroxybutanoyl-CoA. (S)-3-Hydroxybutanoyl-CoA <=> Crotonoyl-CoA + H2O (R03026, EC 4.2.1.17). Catalysed by enoyl-CoA hydratase: ABFU82_10850.
27. (S)-3-Hydroxybutanoyl-CoA <=> Acetoacetyl-CoA. Reaction R01975.
28. Acetoacetyl-CoA <=> Acetyl-CoA. 2 Acetyl-CoA <=> CoA + Acetoacetyl-CoA (R00238, EC 2.3.1.16, 2.3.1.9). Catalysed by acetyl-CoA C-acetyltransferase: ABFU82_03770; acetyl-CoA acyltransferase: ABFU82_07415, ABFU82_07505.

## Further reactions
- Hexadecanoic acid <=> Palmitoyl-CoA. ATP + Hexadecanoic acid + CoA <=> AMP + Palmitoyl-CoA + Diphosphate (R01280, EC 6.2.1.3). Catalysed by long-chain-fatty-acid---CoA ligase: ABFU82_19085, ABFU82_23560.
- Aldehyde <=> Fatty acid. Aldehyde + NAD+ + H2O <=> Fatty acid + NADH + H+ (R00631, EC 1.2.1.3). Catalysed by aldehyde dehydrogenase (NAD+): ABFU82_13420.
- Oxidized rubredoxin => Reduced rubredoxin. 2 Reduced rubredoxin + NAD+ + H+ <=> 2 Oxidized rubredoxin + NADH (R02000, EC 1.18.1.3). Catalysed by 3-phenylpropionate/trans-cinnamate dioxygenase ferredoxin reductase component: ABFU82_21260.

## Modules complete in this genome
- beta-Oxidation, acyl-CoA synthesis (M00086)
- beta-Oxidation (M00087)
